Phosphatidylethanolamine Biosynthesis PE(20:0/20:3(5Z,8Z,11Z)-O(14R,15S)) (SMP0127329, PW128948)

Organism: Homo sapiens
Category: Metabolic

Description:
Phosphatidylethanolamines (PE) are a class of phospholipids that incorporate a phosphoric acid headgroup into a diacylglycerol backbone. They are the second most abundant phospholipid in eukaryotic cell membranes, and contrary to phosphatidylcholine, it is concentrated with phosphatidylserine in the cell membrane's inner leaflet. In Homo sapiens, there exist two phosphatidylethanolamine biosynthesis pathways. In the visualization, all enzymes that are dark green in colour are membrane-localized. The first pathway synthesizes phosphatidylethanolamine from ethanolamine via the Kennedy pathway. First, the cytosol-localized enzyme choline/ethanolamine kinase catalyzes the conversion of choline into phosphocholine. Second, choline-phosphate cytidylyltransferase, localized to the endoplasmic reticulum membrane, catalyzes the conversion of phosphocholine to CDP-choline. Last, choline/ethanolaminephosphotransferase catalyzes phosphatidylcholine biosynthesis from CDP-choline. It requires either magnesium or manganese ions as cofactors. Phosphatidylethanolamine is also synthesized from phosphatidylserine at the mitochondrial inner membrane by phosphatidylserine decarboxylase. Phosphatidylserine, itself, is synthesized using a base-exchange reaction with phosphatidylcholine. This reaction is catalyzed by phosphatidylserine synthase which is located in the endoplasmic reticulum membrane.

Reactions among these elements:
1. Ethanolamine + Adenosine triphosphate => O-Phosphoethanolamine + Adenosine diphosphate + Hydrogen Ion; catalyst: Choline/ethanolamine kinase (CHKA)
2. Cytidine triphosphate + O-Phosphoethanolamine => Pyrophosphate + CDP-ethanolamine; catalyst: Ethanolamine-phosphate cytidylyltransferase (PCYT2)

Proteins:
Choline/ethanolamine kinase (CHKB, Q9Y259); Ethanolamine-phosphate cytidylyltransferase (PCYT2, Q99447); PhosphatidylSerine SYnthase; Choline/EthanolaminePhosphoTransferase

Genes in the diagram:
CHKA, PTDSS1, PISD, CEPT1

Metabolites:
Adenosine diphosphate; Adenosine triphosphate; Carbon dioxide; CDP-ethanolamine; Choline; Cytidine monophosphate; Cytidine triphosphate; Ethanolamine; Hydrogen Ion; L-Serine; O-Phosphoethanolamine; Phosphatidylcholine; Pyrophosphate

References:
PMID 22791820, PMID 10893425, PMID 19915674, PMID 1618328, PMID 16554811, PMID 15489334, PMID 9083101, PMID 14702039